One subsystem of bin6.mdl (vicru93/Community-scale-metabolic-modelling-in-AD), a genome-scale metabolic model of an organism or community that the file does not name: 8 reactions and 15 genes.
The model file names no subsystems; reactions are grouped by the subsystem or pathway that their identifiers have in BiGG, VMH, KEGG or MetaCyc, so a group may be only a fragment of its pathway.

- NADP + 5-10-Methylenetetrahydrofolate ⇌ NADPH + 5-10-Methenyltetrahydrofolate in the cytosol. 5,10-methylenetetrahydrofolate:NADP+ oxidoreductase (EC 1.5.1.5), encoded by bin6.fa_assembly.RAST.CDS.340.
- H2O + 5-10-Methenyltetrahydrofolate ⇌ H+ + 10-Formyltetrahydrofolate in the cytosol. 5,10-Methenyltetrahydrofolate 5-hydrolase(decyclizing) (EC 3.5.4.9), encoded by bin6.fa_assembly.RAST.CDS.340.
- 2 H+ + Tetrahydrofolate + N-Formyl-GAR ⇌ H2O + 5-10-Methenyltetrahydrofolate + GAR in the cytosol. rxn03005 (EC 2.1.2.2), encoded by bin6.fa_assembly.RAST.CDS.519_mRNA and bin6.fa_assembly.RAST.CDS.519.
- H2O + 5-10-Methenyltetrahydrofolate ⇌ H+ + 5-Formyltetrahydrofolate in the cytosol. S-Aminomethyldihydrolipoylprotein:(6S)-tetrahydrofolate aminomethyltransferase (ammonia-forming) (EC 2.1.2.10), encoded by bin6.fa_assembly.RAST.CDS.2478_mRNA and bin6.fa_assembly.RAST.CDS.2478.
- ATP + 5-Formyltetrahydrofolate → ADP + Phosphate + 5-10-Methenyltetrahydrofolate in the cytosol. 5-Formyltetrahydrofolate cyclo-ligase (ADP-forming) (EC 6.3.3.2), encoded by bin6.fa_assembly.RAST.CDS.119_mRNA and bin6.fa_assembly.RAST.CDS.119.
- ATP + Formate + Tetrahydrofolate → ADP + Phosphate + 10-Formyltetrahydrofolate in the cytosol. Formate:tetrahydrofolate ligase (ADP-forming) (EC 6.3.4.3), encoded by bin6.fa_assembly.RAST.CDS.1178_mRNA and bin6.fa_assembly.RAST.CDS.1178 and bin6.fa_assembly.RAST.CDS.1260_mRNA and bin6.fa_assembly.RAST.CDS.1260.
- NADP + Tetrahydrofolate ⇌ NADPH + H+ + Dihydrofolate in the cytosol. 5,6,7,8-Tetrahydrofolate:NADP+ oxidoreductase (EC 1.5.1.3), encoded by (bin6.fa_assembly.RAST.CDS.1700_mRNA and bin6.fa_assembly.RAST.CDS.1700) or (bin6.fa_assembly.RAST.CDS.1209 and bin6.fa_assembly.RAST.CDS.1209_mRNA).
- NADP + Dihydrofolate ⇌ NADPH + H+ + Folate in the cytosol. Dihydrofolate:NADP+ oxidoreductase (EC 1.5.1.3), encoded by (bin6.fa_assembly.RAST.CDS.1700_mRNA and bin6.fa_assembly.RAST.CDS.1700) or (bin6.fa_assembly.RAST.CDS.1209 and bin6.fa_assembly.RAST.CDS.1209_mRNA).

Genes: bin6.fa_assembly.RAST.CDS.340, bin6.fa_assembly.RAST.CDS.119_mRNA, bin6.fa_assembly.RAST.CDS.119, bin6.fa_assembly.RAST.CDS.1178_mRNA, bin6.fa_assembly.RAST.CDS.1178, bin6.fa_assembly.RAST.CDS.1260_mRNA, bin6.fa_assembly.RAST.CDS.1260, bin6.fa_assembly.RAST.CDS.519_mRNA, bin6.fa_assembly.RAST.CDS.519, bin6.fa_assembly.RAST.CDS.2478_mRNA, bin6.fa_assembly.RAST.CDS.2478, bin6.fa_assembly.RAST.CDS.1700_mRNA, bin6.fa_assembly.RAST.CDS.1700, bin6.fa_assembly.RAST.CDS.1209, bin6.fa_assembly.RAST.CDS.1209_mRNA

Subsystem: One carbon pool by folate